Pentose phosphate pathway in an organism or community that the file does not name
Subsystem of iCTH669 (Wheaties91/ctherm_tsacch_coculture), a genome-scale metabolic model of an organism or community that the file does not name. It holds 5 reactions and 7 genes.
The model file names no subsystems; reactions are grouped by the subsystem or pathway that their identifiers have in BiGG, VMH, KEGG or MetaCyc, so a group may be only a fragment of its pathway.

reaction | equation | compartment | EC | gene rule | PMID
TKT1: Transketolase | Glyceraldehyde3 phosphate c + Sedoheptulose7 phosphate c <-> ribose 5 phosphate c + D Xylulose5 phosphate c | cytosol | 2.2.1.1 | GenBank_Transketolase_domain__containing_protein_Clo1313_0074 or GenBank_Transketolase_domain__containing_protein_Clo1313_0075 or GenBank_Transketolase_domain__containing_protein_Clo1313_0295 or GenBank_Transketolase_central_region_Clo1313_0296 | -
RPI: Ribose-5-phosphate isomerase | ribose 5 phosphate c <-> D Ribulose 5 phosphate c | cytosol | 5.3.1.6 | GenBank_sugar__phosphate_isomerase,_RpiB/LacA/LacB_family_Clo1313_0184 | -
RPE: Ribulose 5-phosphate 3-epimerase | D Ribulose 5 phosphate c <-> D Xylulose5 phosphate c | cytosol | 5.1.3.1 | GenBank_ribulose__phosphate_3__epimerase_Clo1313_1661 | -
TKT2: Transketolase | D fructose 6 phosphate c + Glyceraldehyde3 phosphate c <-> D Erythrose4 phosphate c + D Xylulose5 phosphate c | cytosol | 2.2.1.1 | GenBank_Transketolase_domain__containing_protein_Clo1313_0074 or GenBank_Transketolase_domain__containing_protein_Clo1313_0075 or GenBank_Transketolase_domain__containing_protein_Clo1313_0295 or GenBank_Transketolase_central_region_Clo1313_0296 | -
FBA3: Sedoheptulose 1,7-bisphosphate D-glyceraldehyde-3-phosphate-lyase | Sedoheptulose 1 7 bisphosphate c <-> Glycerone phosphate c + D Erythrose4 phosphate c | cytosol | 4.1.2.13 | GenBank_fructose__1,6__bisphosphate_aldolase,_class_II_Clo1313_1875 | -

Genes: GenBank_sugar__phosphate_isomerase,_RpiB/LacA/LacB_family_Clo1313_0184, GenBank_ribulose__phosphate_3__epimerase_Clo1313_1661, GenBank_Transketolase_domain__containing_protein_Clo1313_0074, GenBank_Transketolase_domain__containing_protein_Clo1313_0075, GenBank_Transketolase_domain__containing_protein_Clo1313_0295, GenBank_Transketolase_central_region_Clo1313_0296, GenBank_fructose__1,6__bisphosphate_aldolase,_class_II_Clo1313_1875